One subsystem of B_ovatus (behzadk/ParaGEM), a genome-scale metabolic model of an organism or community that the file does not name: 6 reactions and 2 genes.
The model file names no subsystems; reactions are grouped by the subsystem or pathway that their identifiers have in BiGG, VMH, KEGG or MetaCyc, so a group may be only a fragment of its pathway.

- 149 H2O + Galactomannan (n=600 repeat units mannose, alpha-1,4 man) -> 150 Galactomannan(n=4 repeat units mannose, alpha-1,4 man) in the extracellular space. Hydrolysis of galactomannan (extracellular), encoded by EDO09630_1.
- 99 H2O + Galactomannan (n=600 repeat units mannose, alpha-1,4 man) -> 100 Galactomannan(n=6 repeat units mannose, alpha-1,4 man) in the extracellular space. Hydrolysis of galactomannan (extracellular), encoded by EDO09630_1.
- 124 H2O + Galactomannan (n=600 repeat units mannose, alpha-1,4 man) -> 75 Galactomannan(n=4 repeat units mannose, alpha-1,4 man) + 50 Galactomannan(n=6 repeat units mannose, alpha-1,4 man) in the extracellular space. Hydrolysis of galactomannan (extracellular), encoded by EDO09630_1.
- H2O + Mannotetraose -> D-Mannose + Mannotriose (beta-1,4) in the cytosol. Mannase, encoded by EDO13798_1.
- H2O + Mannotriose (beta-1,4) -> D-Mannose + Mannobiose (beta-1,4) in the cytosol. Mannase, encoded by EDO13798_1.
- H2O + Mannobiose (beta-1,4) -> 2 D-Mannose in the cytosol. Mannase, encoded by EDO13798_1.

Genes: EDO09630_1, EDO13798_1

Subsystem: Mannan Metabolism